Vitamin B6 metabolism in Escherichia coli ETEC H10407
Subsystem of AGORA2 Escherichia coli ETEC H10407, a genome-scale metabolic model of Escherichia coli ETEC H10407, version 2.01. It holds 15 reactions and 19 genes.

- D-Erythrose 4-phosphate + H2O + NAD+ <-> 4-Phospho-D-erythronate + 2 H+ + NADH in the cytosol. Erythrose 4-phosphate dehydrogenase (EC 1.2.1.72), encoded by 316401.4.1708.peg. MetaNetX MNXR1822.
- 4-Phospho-D-erythronate + NAD+ <-> H+ + NADH + 2-Oxo-3-hydroxy-4-phosphobutanoate in the cytosol. Erythronate 4-phosphate (4per) dehydrogenase (EC 1.1.1.290), encoded by 316401.4.2809_3.peg. MetaNetX MNXR4160.
- L-glutamate + 2-Oxo-3-hydroxy-4-phosphobutanoate <-> 2-Oxoglutarate + O-Phospho-4-hydroxy-L-threonine in the cytosol. O-Phospho-4-hydroxy-L-threonine:2-oxoglutarate aminotransferase (EC 2.6.1.52), encoded by 316401.4.1123.peg. MetaNetX MNXR32039.
- H2O + O-Phospho-4-hydroxy-L-threonine -> 4-Hydroxy-L-threonine + phosphate in the cytosol. 4-Hydroxy-L-threonine synthase (EC 4.2.3.1), encoded by WP_000781063.1 or ETEC_RS00020. MetaNetX MNXR239.
- NAD+ + O-Phospho-4-hydroxy-L-threonine <-> 2-Amino-3-oxo-4-phosphonooxybutyrate + H+ + NADH in the cytosol. NAD-dependent threonine 4-phosphate dehydrogenase (EC 1.1.1.262), encoded by 316401.4.58_6.peg. MetaNetX MNXR85368.
- 2-Amino-3-oxo-4-phosphonooxybutyrate + H+ -> 3-Amino-2-oxopropyl phosphate + CO2 in the cytosol. 4-hydroxythreonine-4-phosphate dehydrogenase (EC 1.1.1.262), encoded by WP_000241277.1 or ETEC_RS00280. MetaNetX MNXR85587.
- 3-Amino-2-oxopropyl phosphate + 1-deoxy-D-xylulose 5-phosphate -> 2 H2O + H+ + Pyridoxine 5-phosphate + phosphate in the cytosol. pyridoxine 5-phosphate synthase (EC 2.6.99.2), encoded by 316401.4.3157.peg. MetaNetX MNXR8716.
- O2 + Pyridoxine 5-phosphate -> Hydrogen peroxide + Pyridoxal 5-phosphate in the cytosol. Pyridoxine 5-Phosphate Oxidase (EC 1.4.3.5), encoded by 316401.4.1921.peg. MetaNetX MNXR4138.
- H2O + Pyridoxal 5-phosphate -> phosphate + Pyridoxal in the cytosol. Pyridoxal 5-Phosphate Phosphatase (EC 3.1.3.74), encoded by 316401.4.895_16.peg. Rhea 20536; KEGG R00173; MetaNetX MNXR103368.
- ATP + Pyridoxal -> ADP + H+ + Pyridoxal 5-phosphate in the cytosol. Pyridoxal Kinase (EC 2.7.1.35), encoded by 316401.4.1919_11.peg or 316401.4.2892_11.peg. Rhea 10227; KEGG R00174; MetaNetX MNXR103361.
- NAD+ + Pyridoxine 5-phosphate -> H+ + NADH + Pyridoxal 5-phosphate in the cytosol. pyridoxine 5-phosphate oxidase (anaerboic (EC 1.4.3.5), no gene assigned.
- NAD+ + O-Phospho-4-hydroxy-L-threonine <-> 3-Amino-2-oxopropyl phosphate + CO2 + NADH in the cytosol. 4-(phosphonooxy)threonine:NAD oxidoreductase, encoded by WP_000241277.1 or ETEC_RS00280.
- ATP + Pyridoxamine -> ADP + H+ + Pyridoxamine 5-phosphate in the cytosol. Pyridoxamine Kinase (EC 2.7.1.35), encoded by (ETEC_RS13780 or WP_000789751.1 or ETEC_RS09110) or (ETEC_RS00015 or WP_000241648.1). Rhea 25107; KEGG R02493; MetaNetX MNXR103357.
- H2O + O2 + Pyridoxamine 5-phosphate -> Hydrogen peroxide + Ammonium + Pyridoxal 5-phosphate in the cytosol. Pyridoxamine 5-Phosphate Oxidase (EC 1.4.3.5), encoded by ETEC_RS09120. MetaNetX MNXR84084.
- ATP + Pyridoxine -> ADP + H+ + Pyridoxine 5-phosphate in the cytosol. Pyridoxine Kinase (EC 2.7.1.35), encoded by (ETEC_RS09110 or ETEC_RS13780 or WP_000789751.1) or (ETEC_RS00015 or WP_000241648.1). Rhea 25111; KEGG R01909; MetaNetX MNXR103362.

Genes: WP_000781063.1, ETEC_RS00020, WP_000241277.1, ETEC_RS00280, 316401.4.1708.peg, 316401.4.1123.peg, 316401.4.1921.peg, 316401.4.3157.peg, 316401.4.2809_3.peg, 316401.4.58_6.peg, ETEC_RS09120, ETEC_RS13780, WP_000789751.1, ETEC_RS09110, ETEC_RS00015, WP_000241648.1, 316401.4.1919_11.peg, 316401.4.2892_11.peg, 316401.4.895_16.peg